Murein Recycling in an organism or community that the file does not name
Subsystem of SRR9206286.asm1 (Gibbons-Lab/2021_microbiome_course_data), a genome-scale metabolic model of an organism or community that the file does not name. It holds 34 reactions and 17 genes.
The model file names no subsystems; reactions are grouped by the subsystem or pathway that their identifiers have in BiGG, VMH, KEGG or MetaCyc, so a group may be only a fragment of its pathway.

reaction | equation | compartment | EC | gene rule | PMID
ALAALAD: D-alanine-D-alanine dipeptidase | D-Alanyl-D-alanine + H2O => 2 D-Alanine | cytosol | 3.4.13.22 | k141_232_39 | -
ALAGLUE: L-alanyl-gamma-glutamate epimerase | L-alanine-D-glutamate <=> L-alanine-L-glutamate | cytosol | 5.1.1.20 | - | -
LALGP: L-alanyl-gamma-L-glutamate peptidase | L-alanine-L-glutamate + H2O => L-Alanine + L-Glutamate | cytosol | 3.4.13.18 | k141_181_44 or k141_35_41 | -
MDDEP3pp: Murein D,D-endopeptidase (murein5px4p) (periplasm) | H2O + Two disacharide linked murein units, pentapeptide crosslinked tetrapeptide (A2pm->D-ala) (middle of chain) => Two linked disacharide pentapeptide and tetrapeptide murein units (uncrosslinked, middle of chain) | periplasm | - | k141_181_24 or k141_190_42 or k141_227_21 | -
MDDEP4pp: Murein D,D-endopeptidase (murein4px4px4p) (periplasm) | H2O + Three disacharide linked murein units (tetrapeptide crosslinked tetrapeptide (A2pm->D-ala) & tetrapeptide corsslinked tetrapeptide (A2pm->D-ala)) (middle of chain) => Three disacharide linked murein units (tetrapeptide crosslinked tetrapeptide (A2pm->D-ala), one uncrosslinked tetrapaptide) (middle of chain) | periplasm | - | k141_181_24 or k141_190_42 or k141_227_21 | -
MLTGY4pp: Murein lytic transglycosylase (murein4px4p4p) (periplasm) | Three disacharide linked murein units (tetrapeptide crosslinked tetrapeptide (A2pm->D-ala), one uncrosslinked tetrapaptide) (middle of chain) => N-Acetyl-D-glucosamine(anhydrous)N-Acetylmuramyl-tetrapeptide + Two disacharide linked murein units, tetrapeptide corsslinked tetrapeptide (A2pm->D-ala) (middle of chain) | periplasm | - | k141_158_89 or k141_181_27 or k141_183_23 | -
AGM4PApp: N-Acetyl-D-glucosamine(anhydrous)N-Acetylmuramyl-tetrapeptide amidase (periplasm) | N-Acetyl-D-glucosamine(anhydrous)N-Acetylmuramyl-tetrapeptide + H2O => L-alanine-D-glutamate-meso-2,6-diaminoheptanedioate-D-alanine + N-Acetyl-D-glucosamine(anhydrous)N-Acetylmuramic acid | periplasm | - | k141_166_4 | -
4PCPpp: Tetrapeptide L,D-carboxypeptidase (periplasm) | L-alanine-D-glutamate-meso-2,6-diaminoheptanedioate-D-alanine + H2O => L-alanine-D-glutamate-meso-2,6-diaminoheptanedioate + D-Alanine | periplasm | - | k141_190_42 | -
AGMt2pp: GlcNAc-anhMurNAc transport in via proton symport (periplasm) | N-Acetyl-D-glucosamine(anhydrous)N-Acetylmuramic acid [periplasm] + H+ [periplasm] => N-Acetyl-D-glucosamine(anhydrous)N-Acetylmuramic acid [cytosol] + H+ [cytosol] | several | - | k141_62_119 | -
AGMH: N-Acetyl-D-glucosamine(anhydrous)N-Acetylmuramyl beta -1,4-N-acetylglucosaminidase | N-Acetyl-D-glucosamine(anhydrous)N-Acetylmuramic acid + H2O => N-Acetyl-D-glucosamine + 1,6-anhydrous-N-Acetylmuramate | cytosol | - | k141_184_18 or k141_246_72 | -
ACGAMK: N-acetylglucosamine kinase | N-Acetyl-D-glucosamine + ATP => N-Acetyl-D-glucosamine 6-phosphate + ADP + H+ | cytosol | 2.7.1.59 | - | -
ANHMK: 1,6-anhydrous-N-Acetylmuramate kinase | 1,6-anhydrous-N-Acetylmuramate + ATP + H2O => N-acetylmuramate 6-phosphate + ADP + H+ | cytosol | - | - | -
AGM4PCPpp: N-Acetyl-D-glucosamine(anhydrous)N-Acetylmuramyl-tetrapeptide L,D-carboxypeptidase (periplasmic) | N-Acetyl-D-glucosamine(anhydrous)N-Acetylmuramyl-tetrapeptide + H2O => D-Alanine + N-Acetyl-D-glucosamine(anhydrous)N-Acetylmuramyl-tripeptide | periplasm | - | k141_190_42 | -
AGM3PApp: N-Acetyl-D-glucosamine(anhydrous)N-Acetylmuramyl-tripeptide amidase (periplasm) | N-Acetyl-D-glucosamine(anhydrous)N-Acetylmuramyl-tripeptide + H2O => L-alanine-D-glutamate-meso-2,6-diaminoheptanedioate + N-Acetyl-D-glucosamine(anhydrous)N-Acetylmuramic acid | periplasm | - | k141_166_4 | -
AGM3Pt2pp: GlcNAc-anhMurNAc tripeptide transport in via proton symport (periplasm) | N-Acetyl-D-glucosamine(anhydrous)N-Acetylmuramyl-tripeptide [periplasm] + H+ [periplasm] => N-Acetyl-D-glucosamine(anhydrous)N-Acetylmuramyl-tripeptide [cytosol] + H+ [cytosol] | several | - | k141_62_119 | -
AGM3PA: N-Acetyl-D-glucosamine(anhydrous)N-Acetylmuramyl-tripeptide amidase | N-Acetyl-D-glucosamine(anhydrous)N-Acetylmuramyl-tripeptide + H2O => L-alanine-D-glutamate-meso-2,6-diaminoheptanedioate + N-Acetyl-D-glucosamine(anhydrous)N-Acetylmuramic acid | cytosol | - | k141_166_4 | -
UM3PL: UDP-N-acetylmuramate:L-alanyl-gamma-D-glutamyl-meso-diaminopimelate ligase | L-alanine-D-glutamate-meso-2,6-diaminoheptanedioate + ATP + UDP-N-acetylmuramate => ADP + H+ + Phosphate + UDP-N-acetylmuramoyl-L-alanyl-D-gamma-glutamyl-meso-2,6-diaminopimelate | cytosol | - | k141_93_29 | -
AGM3PH: N-Acetyl-D-glucosamine(anhydrous)N-Acetylmuramyl-tripeptide beta -1,4-N-acetylglucosaminidase | N-Acetyl-D-glucosamine(anhydrous)N-Acetylmuramyl-tripeptide + H2O => N-Acetyl-D-glucosamine + 1,6-anhydrous-N-Acetylmuramyl-tripeptide | cytosol | - | k141_184_18 or k141_246_72 | -
AM3PA: Anhydrous-N-Acetylmuramyl-tripeptide amidase | 1,6-anhydrous-N-Acetylmuramyl-tripeptide + H2O => L-alanine-D-glutamate-meso-2,6-diaminoheptanedioate + 1,6-anhydrous-N-Acetylmuramate | cytosol | - | k141_166_4 | -
AGM4Pt2pp: GlcNAc-anhMurNAc tetrapeptide transport in via proton symport (periplasm) | N-Acetyl-D-glucosamine(anhydrous)N-Acetylmuramyl-tetrapeptide [periplasm] + H+ [periplasm] => N-Acetyl-D-glucosamine(anhydrous)N-Acetylmuramyl-tetrapeptide [cytosol] + H+ [cytosol] | several | - | k141_62_119 | -
AGM4PA: N-Acetyl-D-glucosamine(anhydrous)N-Acetylmuramyl-tetrapeptide amidase | N-Acetyl-D-glucosamine(anhydrous)N-Acetylmuramyl-tetrapeptide + H2O => L-alanine-D-glutamate-meso-2,6-diaminoheptanedioate-D-alanine + N-Acetyl-D-glucosamine(anhydrous)N-Acetylmuramic acid | cytosol | - | k141_166_4 | -
4PCP: Tetrapeptide L,D-carboxypeptidase | L-alanine-D-glutamate-meso-2,6-diaminoheptanedioate-D-alanine + H2O => L-alanine-D-glutamate-meso-2,6-diaminoheptanedioate + D-Alanine | cytosol | - | k141_54_36 | -
UM4PL: UDP-N-acetylmuramate:L-alanyl-gamma-D-glutamyl-meso-diaminopimelate-D-alanine ligase | L-alanine-D-glutamate-meso-2,6-diaminoheptanedioate-D-alanine + ATP + UDP-N-acetylmuramate => ADP + H+ + Phosphate + UDP-N-acetylmuramoyl-L-alanyl-D-gamma-glutamyl-meso-2,6-diaminopimelate-D-alanine | cytosol | - | k141_93_29 | -
UM4PCP: UDP-N-acetylmuramoyl-L-alanyl-D-gamma-glutamyl-meso-2,6-diaminopimelate-D-alanine L,D-carboxypeptidase | H2O + UDP-N-acetylmuramoyl-L-alanyl-D-gamma-glutamyl-meso-2,6-diaminopimelate-D-alanine => D-Alanine + UDP-N-acetylmuramoyl-L-alanyl-D-gamma-glutamyl-meso-2,6-diaminopimelate | cytosol | - | k141_54_36 | -
AGM4PCP: N-Acetyl-D-glucosamine(anhydrous)N-Acetylmuramyl-tetrapeptide L,D-carboxypeptidase | N-Acetyl-D-glucosamine(anhydrous)N-Acetylmuramyl-tetrapeptide + H2O => D-Alanine + N-Acetyl-D-glucosamine(anhydrous)N-Acetylmuramyl-tripeptide | cytosol | - | k141_54_36 | -
AGM4PH: N-Acetyl-D-glucosamine(anhydrous)N-Acetylmuramyl-tetrapeptide beta -1,4-N-acetylglucosaminidase | N-Acetyl-D-glucosamine(anhydrous)N-Acetylmuramyl-tetrapeptide + H2O => N-Acetyl-D-glucosamine + 1,6-anhydrous-N-Acetylmuramyl-tetrapeptide | cytosol | - | k141_184_18 or k141_246_72 | -
AM4PA: Anhydrous-N-Acetylmuramyl-tetrapeptide amidase | 1,6-anhydrous-N-Acetylmuramyl-tetrapeptide + H2O => L-alanine-D-glutamate-meso-2,6-diaminoheptanedioate-D-alanine + 1,6-anhydrous-N-Acetylmuramate | cytosol | - | k141_166_4 | -
AM4PCP: Anhydrous-N-Acetylmuramyl-tetrapeptide L,D-carboxypeptidase | 1,6-anhydrous-N-Acetylmuramyl-tetrapeptide + H2O => D-Alanine + 1,6-anhydrous-N-Acetylmuramyl-tripeptide | cytosol | - | k141_54_36 | -
MDDEP1pp: Murein D,D-endopeptidase (murein4px4p) (periplasm) | H2O + Two disacharide linked murein units, tetrapeptide corsslinked tetrapeptide (A2pm->D-ala) (middle of chain) => Two linked disacharide tetrapeptide murein units (uncrosslinked, middle of chain) | periplasm | - | k141_181_24 or k141_190_42 or k141_227_21 | -
MLTGY1pp: Murein lytic transglycosylase (murein4p4p) (periplasm) | Two linked disacharide tetrapeptide murein units (uncrosslinked, middle of chain) => 2 N-Acetyl-D-glucosamine(anhydrous)N-Acetylmuramyl-tetrapeptide | periplasm | - | k141_158_89 or k141_181_27 or k141_183_23 | -
MLDEP1pp: Murein L,D-endopeptidase (murein3px3p) (periplasm) | H2O + Two disacharide linked murein units, tripeptide crosslinked tripeptide (A2pm->A2pm) (middle of chain) => Two linked disacharide tripeptide murein units (uncrosslinked, middle of chain) | periplasm | - | k141_116_12 or k141_181_24 or k141_62_51 | -
MLTGY3pp: Murein lytic transglycosylase (murein3p3p) (periplasm) | Two linked disacharide tripeptide murein units (uncrosslinked, middle of chain) => 2 N-Acetyl-D-glucosamine(anhydrous)N-Acetylmuramyl-tripeptide | periplasm | - | k141_158_89 or k141_181_27 or k141_183_23 | -
MLDEP2pp: Murein L,D-endopeptidase (murein5px3p) (periplasm) | H2O + Two disacharide linked murein units, pentapeptide corsslinked tripeptide (A2pm->A2pm) (middle of chain) => Two linked disacharide pentapeptide and tripeptide murein units (uncrosslinked, middle of chain) | periplasm | - | k141_116_12 or k141_181_24 or k141_62_51 | -
MLTGY2pp: Murein lytic transglycosylase (murein4p3p) (periplasm) | Two linked disacharide tetrapeptide and tripeptide murein units (uncrosslinked, middle of chain) => N-Acetyl-D-glucosamine(anhydrous)N-Acetylmuramyl-tripeptide + N-Acetyl-D-glucosamine(anhydrous)N-Acetylmuramyl-tetrapeptide | periplasm | - | k141_158_89 or k141_181_27 or k141_183_23 | -

Genes: k141_54_36, k141_190_42, k141_166_4, k141_184_18, k141_246_72, k141_62_119, k141_232_39, k141_181_44, k141_35_41, k141_181_24, k141_227_21, k141_116_12, k141_62_51, k141_158_89, k141_181_27, k141_183_23, k141_93_29